Cardiolipin Biosynthesis CL(14:0/i-16:0/a-21:0/23:0) (SMP0203704)

Organism: Homo sapiens
Category: Metabolic

Description:
Cardiolipin (CL) is an important component of the inner mitochondrial membrane where it constitutes about 20% of the total lipid composition. It is essential for the optimal function of numerous enzymes that are involved in mitochondrial energy metabolism (Wikipedia). Cardiolipin biosynthesis occurs mainly in the mitochondria, but there also exists an alternative synthesis route for CDP-diacylglycerol that takes place in the endoplasmic reticulum. This second route may supplement this pathway. All membrane-localized enzymes are coloured dark green in the image. First, dihydroxyacetone phosphate (or glycerone phosphate) from glycolysis is used by the cytosolic enzyme glycerol-3-phosphate dehydrogenase [NAD(+)] to synthesize sn-glycerol 3-phosphate. Second, the mitochondrial outer membrane enzyme glycerol-3-phosphate acyltransferase esterifies an acyl-group to the sn-1 position of sn-glycerol 3-phosphate to form 1-acyl-sn-glycerol 3-phosphate (lysophosphatidic acid or LPA). Third, the enzyme 1-acyl-sn-glycerol-3-phosphate acyltransferase converts LPA into phosphatidic acid (PA or 1,2-diacyl-sn-glycerol 3-phosphate) by esterifying an acyl-group to the sn-2 position of the glycerol backbone. PA is then transferred to the inner mitochondrial membrane to continue cardiolipin synthesis. Fourth, magnesium-dependent phosphatidate cytidylyltransferase catalyzes the conversion of PA into CDP-diacylglycerol. Fifth, CDP-diacylglycerol--glycerol-3-phosphate 3-phosphatidyltransferase synthesizes phosphatidylglycerophosphate (PGP). Sixth, phosphatidylglycerophosphatase and protein-tyrosine phosphatase dephosphorylates PGP to form phosphatidylglycerol (PG). Last, cardiolipin synthase catalyzes the synthesis of cardiolipin by transferring a phosphatidyl group from a second CDP-diacylglycerol to PG. It requires a divalent metal cation cofactor.

References:
PMID 16678169, PMID 21173190, PMID 22409430, PMID 16460752, PMID 24549054, PMID 7772607, PMID 14702039, PMID 17974005